blankName (QuantitativeBiology/ai-hackathon-humangem): Cholesterol biosynthesis 3 (Kandustch-Russell pathway)
Organism: Homo sapiens
16 reactions and 9 genes.

- H+ + lanosterol + NADPH → 24,25-dihydrolanosterol + NADP+ in the cytosol. lanosterol delta24-reductase (EC 1.3.1.72), encoded by DHCR24.
- 24,25-dihydrolanosterol + H+ + NADPH + O2 → 4,4-dimethyl-14alpha-hydroxymethyl-5alpha-cholesta-8-en-3beta-ol + H2O + NADP+ in the cytosol. MAR01536 (EC 1.14.13.70), encoded by CYP51A1.
- 4,4-dimethyl-14alpha-hydroxymethyl-5alpha-cholesta-8-en-3beta-ol + H+ + NADPH + O2 → 4,4-dimethyl-14alpha-formyl-5alpha-cholesta-8-en-3beta-ol + 2 H2O + NADP+ in the cytosol. MAR01538 (EC 1.14.13.70), encoded by CYP51A1.
- 4,4-dimethyl-14alpha-formyl-5alpha-cholesta-8-en-3beta-ol + NADPH + O2 → 4,4-dimethyl-5alpha-cholesta-8,14-dien-3-beta-ol + formate + H2O + NADP+ in the cytosol. MAR01539 (EC 1.14.13.70), encoded by CYP51A1.
- 4,4-dimethyl-5alpha-cholesta-8,14-dien-3-beta-ol + H+ + NADPH → 4,4-dimethyl-5alpha-cholesta-8-en-3-beta-ol + NADP+ in the cytosol. MAR01540 (EC 1.3.1.70), encoded by LBR or TM7SF2. PMID 11111101.
- 4,4-dimethyl-5alpha-cholesta-8-en-3-beta-ol + H+ + NADPH + O2 → 4alpha-hydroxymethyl-4beta-methyl-5alpha-cholesta-8-en-3beta-ol + H2O + NADP+ in the cytosol. MAR01543 (EC 1.14.13.72), encoded by MSMO1 or FAXDC2.
- 4alpha-hydroxymethyl-4beta-methyl-5alpha-cholesta-8-en-3beta-ol + H+ + NADPH + O2 → 4alpha-formyl-4beta-methyl-5alpha-cholesta-8-en-3beta-ol + 2 H2O + NADP+ in the cytosol. MAR01544 (EC 1.14.13.72), encoded by MSMO1 or FAXDC2.
- 4alpha-formyl-4beta-methyl-5alpha-cholesta-8-en-3beta-ol + H+ + NADPH + O2 → 4alpha-carboxy-4beta-methyl-5alpha-cholesta-8-en-3beta-ol + H2O + NADP+ in the cytosol. MAR01545 (EC 1.14.13.72), encoded by MSMO1 or FAXDC2.
- 4alpha-carboxy-4beta-methyl-5alpha-cholesta-8-en-3beta-ol + NADP+ → 4alpha-methyl-5alpha-cholesta-8-en-3-one + CO2 + H+ + NADPH in the cytosol. MAR01546 (EC 1.1.1.170), encoded by NSDHL.
- 4alpha-methyl-5alpha-cholesta-8-en-3-one + H+ + NADPH → 4alpha-methyl-cholesta-8-enol + NADP+ in the cytosol. MAR01547 (EC 1.1.1.270), encoded by HSD17B7.
- 4alpha-methyl-cholesta-8-enol + H+ + NADPH + O2 → 4alpha-hydroxymethyl-5alpha-cholesta-8-en-3beta-ol + H2O + NADP+ in the cytosol. MAR01548 (EC 1.14.13.72), encoded by MSMO1 or FAXDC2.
- 4alpha-hydroxymethyl-5alpha-cholesta-8-en-3beta-ol + H+ + NADPH + O2 → 4alpha-formyl-5alpha-cholesta-8-en-3beta-ol + 2 H2O + NADP+ in the cytosol. MAR01549 (EC 1.14.13.72), encoded by MSMO1 or FAXDC2.
- 4alpha-formyl-5alpha-cholesta-8-en-3beta-ol + H+ + NADPH + O2 → 4alpha-carboxy-5alpha-cholesta-8-en-3beta-ol + H2O + NADP+ in the cytosol. MAR01550 (EC 1.14.13.72), encoded by MSMO1 or FAXDC2.
- 4alpha-carboxy-5alpha-cholesta-8-en-3beta-ol + NADP+ → 5alpha-cholesta-8-en-3-one + CO2 + H+ + NADPH in the cytosol. MAR01551 (EC 1.1.1.170), encoded by NSDHL.
- 5alpha-cholesta-8-en-3-one + H+ + NADPH → cholestenol + NADP+ in the cytosol. MAR01552 (EC 1.1.1.270), encoded by HSD17B7.
- cholestenol → lathosterol in the cytosol. 5alpha-Cholest-7-en-3beta-ol delta7-delta8-isomerase (EC 5.3.3.5), encoded by EBP. PMID 11111101, 12133002, 4475632, 5810070.

Genes: DHCR24, CYP51A1, LBR, TM7SF2, MSMO1, FAXDC2, NSDHL, HSD17B7, EBP